Alanine and aspartate metabolism in Bacillus cereus VD156
Subsystem of AGORA2 Bacillus cereus VD156, a genome-scale metabolic model of Bacillus cereus VD156, version 2.01. It holds 16 reactions and 33 genes.

- L-alanine + H2O + NAD+ -> H+ + NADH + Ammonium + Pyruvate in the cytosol. L-alanine dehydrogenase (EC 1.4.1.1), encoded by 1053239.3.931.peg or 1053239.3.5055.peg.
- 2-methyl-3-oxopropanoate + L-alanine <-> (S)-3-aminoisobutyric acid + Pyruvate in the cytosol. ala-L[c]:3-oxopropanoate aminotransferase (EC 2.6.1.18), encoded by WP_000648355.1 or WP_000312916.1.
- L-alanine <-> D-alanine in the cytosol. Alanine Racemase (EC 5.1.1.1), encoded by 1053239.3.3665.peg or 1053239.3.4709.peg.
- 2 D-alanine + ATP -> ADP + D-Alanyl-D-alanine + H+ + phosphate in the cytosol. D-alanine--D-alanine ligase (EC 6.3.2.4), no gene assigned.
- D-alanine + FAD + H2O -> FADH2 + Ammonium + Pyruvate in the cytosol. D-Amino acid dehydrogenase (EC 1.4.99.1), encoded by IK7_RS15165.
- 4-hydroxy-2-oxoglutarate(2-) + D-aspartate <-> erythro-4-hydroxy-L-glutamate(1-) + Oxaloacetate in the cytosol. D-Aspartate:2-oxoglutarate aminotransferase, encoded by WP_000312916.1 or WP_000648355.1.
- 2-Oxoglutarate + L-aspartate <-> L-glutamate + Oxaloacetate in the cytosol. Aspartate Transaminase (EC 2.6.1.1), encoded by 1053239.3.1914.peg or 1053239.3.2689.peg or 1053239.3.3008.peg or 1053239.3.3075.peg or 1053239.3.3133.peg or 1053239.3.3157.peg or 1053239.3.3744.peg or 1053239.3.4184.peg or 1053239.3.5799.peg.
- D-aspartate + H2O + O2 -> Hydrogen peroxide + Ammonium + Oxaloacetate in the cytosol. D-Aspartate Oxidase, encoded by WP_001215263.1.
- N-acetyl-L-aspartate(2-) + H2O -> Acetate + L-aspartate in the cytosol. N-Acetyl-L-Aspartate Amidohydrolase (EC 3.5.1.15), encoded by IK7_RS17310.
- L-aspartate + ATP + L-citrulline -> AMP + N(omega)-(L-Arginino)succinate + H+ + Diphosphate in the cytosol. Argininosuccinate Synthase (EC 6.3.4.5), encoded by 1053239.3.924_23.peg.
- N(omega)-(L-Arginino)succinate <-> L-arginine + Fumarate in the cytosol. Argininosuccinate Lyase (EC 4.3.2.1), encoded by 1053239.3.2123_26.peg or 1053239.3.4750_25.peg or 1053239.3.925_26.peg.
- L-aspartate + ATP + L-glutamine + H2O -> AMP + L-asparagine + L-glutamate + H+ + Diphosphate in the cytosol. Asparagine Synthase (Glutamine-Hydrolysing) (EC 6.3.5.4), encoded by 1053239.3.3486_12.peg or 1053239.3.4026_11.peg or 1053239.3.5822_13.peg or 1053239.3.6317_14.peg.
- L-asparagine + H2O -> L-aspartate + Ammonium in the cytosol. L-Asparagine Amidohydrolase / Cyanoamino Acid Metabolism / Nitrogen Metabolism Ec:3.5.1.1 Ec:3.5.1.38, encoded by 1053239.3.4232_15.peg.
- L-aspartate + ATP + Ammonium -> AMP + L-asparagine + H+ + Diphosphate in the cytosol. asparagine synthetase (EC 6.3.1.1), encoded by 1053239.3.3915.peg.
- L-aspartate + ATP + Ammonium -> ADP + L-asparagine + H+ + phosphate in the cytosol. L Aspartate ammonia ligase ADP forming, irreversible, encoded by WP_000288525.1.
- L-aspartate -> Fumarate + Ammonium in the cytosol. L-aspartase (EC 4.3.1.1), encoded by WP_000562131.1 or WP_000224200.1 or IK7_RS19505 or IK7_RS25455.

Genes: 1053239.3.931.peg, 1053239.3.5055.peg, 1053239.3.3665.peg, 1053239.3.4709.peg, 1053239.3.2123_26.peg, 1053239.3.4750_25.peg, 1053239.3.925_26.peg, 1053239.3.924_23.peg, 1053239.3.3486_12.peg, 1053239.3.4026_11.peg, 1053239.3.5822_13.peg, 1053239.3.6317_14.peg, 1053239.3.3915.peg, WP_000288525.1, WP_000562131.1, WP_000224200.1, IK7_RS19505, IK7_RS25455, 1053239.3.1914.peg, 1053239.3.2689.peg, 1053239.3.3008.peg, 1053239.3.3075.peg, 1053239.3.3133.peg, 1053239.3.3157.peg, 1053239.3.3744.peg, 1053239.3.4184.peg, 1053239.3.5799.peg, IK7_RS15165, WP_000312916.1, WP_000648355.1, WP_001215263.1, IK7_RS17310, 1053239.3.4232_15.peg